Pathway: Biosynthesis of secondary metabolites - Svornostia abyssi (part 1 of 2)
KEGG pathway pbaj01110
Organism: Svornostia abyssi (Prokaryotes > Bacteria > Actinomycetota > Svornostia)
Projected from a reference pathway through KEGG orthologs, so not all of it need apply to this organism.
Class: Pathway map

## Lysine biosynthesis, DAP aminotransferase pathway, aspartate => lysine (module M00527, complete in this genome)
Step 1: L-Aspartate <=> 4-Phospho-L-aspartate. ATP + L-Aspartate <=> ADP + 4-Phospho-L-aspartate (R00480, EC 2.7.2.4). Catalysed by aspartate kinase: LRS13_09710.
Step 2: 4-Phospho-L-aspartate <=> L-Aspartate 4-semialdehyde. L-Aspartate 4-semialdehyde + Orthophosphate + NADP+ <=> 4-Phospho-L-aspartate + NADPH + H+ (R02291, EC 1.2.1.11). Catalysed by aspartate-semialdehyde dehydrogenase: LRS13_09720.
Step 3: L-Aspartate 4-semialdehyde <=> (2S,4S)-4-Hydroxy-2,3,4,5-tetrahydrodipicolinate. L-Aspartate 4-semialdehyde + Pyruvate <=> (2S,4S)-4-Hydroxy-2,3,4,5-tetrahydrodipicolinate + H2O (R10147, EC 4.3.3.7). Catalysed by 4-hydroxy-tetrahydrodipicolinate synthase: dapA (LRS13_17460).
Step 4: (2S,4S)-4-Hydroxy-2,3,4,5-tetrahydrodipicolinate <=> 2,3,4,5-Tetrahydrodipicolinate. 2,3,4,5-Tetrahydrodipicolinate + NAD+ + H2O <=> (2S,4S)-4-Hydroxy-2,3,4,5-tetrahydrodipicolinate + NADH + H+ (R04198, EC 1.17.1.8). Catalysed by 4-hydroxy-tetrahydrodipicolinate reductase: LRS13_17490. Alternatively: 2,3,4,5-Tetrahydrodipicolinate + NADP+ + H2O <=> (2S,4S)-4-Hydroxy-2,3,4,5-tetrahydrodipicolinate + NADPH + H+ (R04199, EC 1.17.1.8). Catalysed by 4-hydroxy-tetrahydrodipicolinate reductase: LRS13_17490.
Step 5: 2,3,4,5-Tetrahydrodipicolinate <=> LL-2,6-Diaminoheptanedioate. LL-2,6-Diaminoheptanedioate + 2-Oxoglutarate <=> 2,3,4,5-Tetrahydrodipicolinate + L-Glutamate + H2O (R07613, EC 2.6.1.83). Catalysed by LL-diaminopimelate aminotransferase: LRS13_17330.
Step 6: LL-2,6-Diaminoheptanedioate <=> meso-2,6-Diaminoheptanedioate (R02735, EC 5.1.1.7). Catalysed by diaminopimelate epimerase: dapF (LRS13_17340).
Step 7: meso-2,6-Diaminoheptanedioate <=> L-Lysine. meso-2,6-Diaminoheptanedioate <=> L-Lysine + CO2 (R00451, EC 4.1.1.20). Catalysed by diaminopimelate decarboxylase: lysA (LRS13_21855).

## Shikimate pathway, phosphoenolpyruvate + erythrose-4P => chorismate (module M00022, complete in this genome)
Step 1: Phosphoenolpyruvate + D-Erythrose 4-phosphate <=> 2-Dehydro-3-deoxy-D-arabino-heptonate 7-phosphate. Phosphoenolpyruvate + D-Erythrose 4-phosphate + H2O <=> 2-Dehydro-3-deoxy-D-arabino-heptonate 7-phosphate + Orthophosphate (R01826, EC 2.5.1.54). Catalysed by 3-deoxy-7-phosphoheptulonate synthase: LRS13_03005; 3-deoxy-7-phosphoheptulonate synthase: aroF (LRS13_15245).
Step 2: 2-Dehydro-3-deoxy-D-arabino-heptonate 7-phosphate <=> 3-Dehydroquinate. 2-Dehydro-3-deoxy-D-arabino-heptonate 7-phosphate <=> 3-Dehydroquinate + Orthophosphate (R03083, EC 4.2.3.4). Catalysed by shikimate kinase / 3-dehydroquinate synthase: LRS13_18315.
Step 3: 3-Dehydroquinate <=> 3-Dehydroshikimate. 3-Dehydroquinate <=> 3-Dehydroshikimate + H2O (R03084, EC 4.2.1.10). Catalysed by 3-dehydroquinate dehydratase II: LRS13_18310.
Step 4: 3-Dehydroshikimate <=> Shikimate. Shikimate + NADP+ <=> 3-Dehydroshikimate + NADPH + H+ (R02413, EC 1.1.1.25). Catalysed by shikimate dehydrogenase: LRS13_18480.
Step 5: Shikimate <=> Shikimate 3-phosphate. ATP + Shikimate <=> ADP + Shikimate 3-phosphate (R02412, EC 2.7.1.71). Catalysed by shikimate kinase / 3-dehydroquinate synthase: LRS13_18315.
Step 6: Shikimate 3-phosphate <=> 5-O-(1-Carboxyvinyl)-3-phosphoshikimate. Phosphoenolpyruvate + Shikimate 3-phosphate <=> Orthophosphate + 5-O-(1-Carboxyvinyl)-3-phosphoshikimate (R03460, EC 2.5.1.19). Catalysed by 3-phosphoshikimate 1-carboxyvinyltransferase: aroA (LRS13_15255).
Step 7: 5-O-(1-Carboxyvinyl)-3-phosphoshikimate <=> Chorismate. 5-O-(1-Carboxyvinyl)-3-phosphoshikimate <=> Chorismate + Orthophosphate (R01714, EC 4.2.3.5). Catalysed by chorismate synthase: aroC (LRS13_18320).

## Tryptophan biosynthesis, chorismate => tryptophan (module M00023, complete in this genome)
Step 1: Chorismate <=> Anthranilate. Chorismate + Ammonia <=> Anthranilate + Pyruvate + H2O (R00985, EC 4.1.3.27). Catalysed by anthranilate synthase component I: trpE (LRS13_19605); anthranilate synthase component II: LRS13_19600. Alternatively: Chorismate + L-Glutamine <=> Anthranilate + Pyruvate + L-Glutamate (R00986, EC 4.1.3.27). Catalysed by anthranilate synthase component I: trpE; anthranilate synthase component II: LRS13_19600.
Step 2: Anthranilate <=> N-(5-Phospho-D-ribosyl)anthranilate. N-(5-Phospho-D-ribosyl)anthranilate + Diphosphate <=> Anthranilate + 5-Phospho-alpha-D-ribose 1-diphosphate (R01073, EC 2.4.2.18). Catalysed by anthranilate phosphoribosyltransferase: trpD (LRS13_19590).
Step 3: N-(5-Phospho-D-ribosyl)anthranilate <=> 1-(2-Carboxyphenylamino)-1-deoxy-D-ribulose 5-phosphate (R03509, EC 5.3.1.24). Catalysed by phosphoribosylanthranilate isomerase: LRS13_19545.
Step 4: 1-(2-Carboxyphenylamino)-1-deoxy-D-ribulose 5-phosphate <=> Indoleglycerol phosphate. 1-(2-Carboxyphenylamino)-1-deoxy-D-ribulose 5-phosphate <=> Indoleglycerol phosphate + CO2 + H2O (R03508, EC 4.1.1.48). Catalysed by indole-3-glycerol phosphate synthase: trpC (LRS13_19585).
Step 5: Indoleglycerol phosphate <=> L-Tryptophan. L-Serine + Indoleglycerol phosphate <=> L-Tryptophan + D-Glyceraldehyde 3-phosphate + H2O (R02722, EC 4.2.1.20). Catalysed by tryptophan synthase alpha chain: trpA (LRS13_19535); tryptophan synthase beta chain: trpB (LRS13_19540).

## Threonine biosynthesis, aspartate => homoserine => threonine (module M00018, complete in this genome)
Step 1: L-Aspartate <=> 4-Phospho-L-aspartate. Reaction R00480 (LRS13_09710), as in step 1 of module M00527.
Step 2: 4-Phospho-L-aspartate <=> L-Aspartate 4-semialdehyde. Reaction R02291 (LRS13_09720), as in step 2 of module M00527.
Step 3: L-Aspartate 4-semialdehyde <=> L-Homoserine. L-Homoserine + NAD+ <=> L-Aspartate 4-semialdehyde + NADH + H+ (R01773, EC 1.1.1.3). Catalysed by homoserine dehydrogenase: LRS13_21845. Alternatively: L-Homoserine + NADP+ <=> L-Aspartate 4-semialdehyde + NADPH + H+ (R01775, EC 1.1.1.3). Catalysed by homoserine dehydrogenase: LRS13_21845.
Step 4: L-Homoserine <=> O-Phospho-L-homoserine. ATP + L-Homoserine <=> ADP + O-Phospho-L-homoserine (R01771, EC 2.7.1.39). Catalysed by homoserine kinase: thrB (LRS13_21830).
Step 5: O-Phospho-L-homoserine <=> L-Threonine. O-Phospho-L-homoserine + H2O <=> L-Threonine + Orthophosphate (R01466, EC 4.2.3.1). Catalysed by threonine synthase: thrC (LRS13_17815), thrC (LRS13_21835).

## Leucine biosynthesis, 2-oxoisovalerate => 2-oxoisocaproate (module M00432, complete in this genome)
Step 1: 3-Methyl-2-oxobutanoic acid + Acetyl-CoA <=> alpha-Isopropylmalate. alpha-Isopropylmalate + CoA <=> Acetyl-CoA + 3-Methyl-2-oxobutanoic acid + H2O (R01213, EC 2.3.3.13). Catalysed by 2-isopropylmalate synthase: LRS13_16490, cimA (LRS13_16570).
Step 2: alpha-Isopropylmalate <=> (2R,3S)-3-Isopropylmalate. alpha-Isopropylmalate <=> 2-Isopropylmaleate + H2O (R03968, EC 4.2.1.33). Catalysed by 3-isopropylmalate/(R)-2-methylmalate dehydratase large subunit: leuC (LRS13_16530); 3-isopropylmalate/(R)-2-methylmalate dehydratase small subunit: leuD (LRS13_16535). Then: (2R,3S)-3-Isopropylmalate <=> 2-Isopropylmaleate + H2O (R04001, EC 4.2.1.33). Catalysed by 3-isopropylmalate/(R)-2-methylmalate dehydratase large subunit: leuC; 3-isopropylmalate/(R)-2-methylmalate dehydratase small subunit: leuD.
Step 3: (2R,3S)-3-Isopropylmalate => 4-Methyl-2-oxopentanoate. (2R,3S)-3-Isopropylmalate + NAD+ <=> (2S)-2-Isopropyl-3-oxosuccinate + NADH + H+ (R04426, EC 1.1.1.85). Catalysed by 3-isopropylmalate dehydrogenase: leuB (LRS13_16560). Then: 4-Methyl-2-oxopentanoate + CO2 <=> (2S)-2-Isopropyl-3-oxosuccinate (R01652). Non-enzymatic.

## dTDP-L-Rha biosynthesis, Glc-1P => dTDP-L-Rha (module M00793, complete in this genome)
Step 1: D-Glucose 1-phosphate <=> dTDP-glucose. dTTP + D-Glucose 1-phosphate <=> Diphosphate + dTDP-glucose (R02328, EC 2.7.7.24). Catalysed by glucose-1-phosphate thymidylyltransferase: LRS13_01880.
Step 2: dTDP-glucose <=> dTDP-4-oxo-6-deoxy-D-glucose. dTDP-glucose <=> dTDP-4-oxo-6-deoxy-D-glucose + H2O (R06513, EC 4.2.1.46). Catalysed by dTDP-glucose 4,6-dehydratase: LRS13_01070, rfbB (LRS13_01890).
Step 3: dTDP-4-oxo-6-deoxy-D-glucose <=> dTDP-4-dehydro-beta-L-rhamnose (R06514, EC 5.1.3.13). Catalysed by dTDP-4-dehydrorhamnose 3,5-epimerase: rfbC (LRS13_00860), LRS13_14820.
Step 4: dTDP-4-dehydro-beta-L-rhamnose <=> dTDP-L-rhamnose. dTDP-L-rhamnose + NADP+ <=> dTDP-4-dehydro-beta-L-rhamnose + NADPH + H+ (R02777, EC 1.1.1.133). Catalysed by dTDP-4-dehydrorhamnose reductase: rfbD (LRS13_01885).

## Cysteine biosynthesis, serine => cysteine (module M00021, complete in this genome)
Step 1: L-Serine <=> O-Acetyl-L-serine. L-Serine + Acetyl-CoA <=> O-Acetyl-L-serine + CoA (R00586, EC 2.3.1.30). Catalysed by serine O-acetyltransferase: LRS13_23180, LRS13_25030.
Step 2: O-Acetyl-L-serine + Hydrogen sulfide <=> L-Cysteine. O-Acetyl-L-serine + Hydrogen sulfide <=> L-Cysteine + Acetate (R00897, EC 2.5.1.47). Catalysed by cysteine synthase: cysK (LRS13_16265), cysK (LRS13_25035).

## Valine/isoleucine biosynthesis, pyruvate => valine / 2-oxobutanoate => isoleucine (module M00019, partly present)
Step 1: Pyruvate <=> (S)-2-Acetolactate. (S)-2-Acetolactate + CO2 <=> 2 Pyruvate (R00226, EC 2.2.1.6). Catalysed by acetolactate synthase I/II/III large subunit: LRS13_00845, LRS13_02655, ilvB (LRS13_16345), LRS13_25120.
Step 2: (S)-2-Acetolactate <=> 3-Hydroxy-3-methyl-2-oxobutanoic acid (R05071, EC 1.1.1.86). Catalysed by ketol-acid reductoisomerase: ilvC (LRS13_16435).
Step 3: 3-Hydroxy-3-methyl-2-oxobutanoic acid <=> (R)-2,3-Dihydroxy-3-methylbutanoate. (R)-2,3-Dihydroxy-3-methylbutanoate + NADP+ <=> 3-Hydroxy-3-methyl-2-oxobutanoic acid + NADPH + H+ (R04440, EC 1.1.1.86). Catalysed by ketol-acid reductoisomerase: ilvC.
Alternative to steps 2-3: (S)-2-Acetolactate => (R)-2,3-Dihydroxy-3-methylbutanoate. (R)-2,3-Dihydroxy-3-methylbutanoate + NADP+ <=> (S)-2-Acetolactate + NADPH + H+ (R04439, EC 1.1.1.86). Catalysed by ketol-acid reductoisomerase: ilvC.
Step 4: (R)-2,3-Dihydroxy-3-methylbutanoate <=> 3-Methyl-2-oxobutanoic acid. (R)-2,3-Dihydroxy-3-methylbutanoate <=> 3-Methyl-2-oxobutanoic acid + H2O (R04441, EC 4.2.1.9). Catalysed by dihydroxy-acid dehydratase: ilvD (LRS13_10485).
Step 5: 3-Methyl-2-oxobutanoic acid <=> L-Valine. L-Valine + 2-Oxoglutarate <=> 3-Methyl-2-oxobutanoic acid + L-Glutamate (R01214, EC 2.6.1.42). Catalysed by branched-chain amino acid aminotransferase: LRS13_03660, LRS13_16565.
Step 6: New starting compound: 2-Oxobutanoate <=> (S)-2-Aceto-2-hydroxybutanoate. Pyruvate + 2-Oxobutanoate <=> (S)-2-Aceto-2-hydroxybutanoate + CO2 (R08648, EC 2.2.1.6). Catalysed by acetolactate synthase I/II/III large subunit: LRS13_00845, LRS13_02655, ilvB, LRS13_25120.
Step 7: (S)-2-Aceto-2-hydroxybutanoate <=> (R)-3-Hydroxy-3-methyl-2-oxopentanoate (R05069, EC 1.1.1.86). Catalysed by ketol-acid reductoisomerase: ilvC.
Step 8: (R)-3-Hydroxy-3-methyl-2-oxopentanoate <=> (R)-2,3-Dihydroxy-3-methylpentanoate. (R)-2,3-Dihydroxy-3-methylpentanoate + NADP+ <=> (R)-3-Hydroxy-3-methyl-2-oxopentanoate + NADPH + H+ (R05068, EC 1.1.1.86). Catalysed by ketol-acid reductoisomerase: ilvC.
Step 9: (R)-2,3-Dihydroxy-3-methylpentanoate <=> (S)-3-Methyl-2-oxopentanoic acid. (R)-2,3-Dihydroxy-3-methylpentanoate <=> (S)-3-Methyl-2-oxopentanoic acid + H2O (R05070, EC 4.2.1.9). Catalysed by dihydroxy-acid dehydratase: ilvD.
Step 10: (S)-3-Methyl-2-oxopentanoic acid <=> L-Isoleucine. L-Isoleucine + 2-Oxoglutarate <=> (S)-3-Methyl-2-oxopentanoic acid + L-Glutamate (R02199, EC 2.6.1.42). Catalysed by branched-chain amino acid aminotransferase: LRS13_03660, LRS13_16565.

## Riboflavin biosynthesis, plants and bacteria, GTP => riboflavin/FMN/FAD (module M00125, partly present)
Step 1: GTP <=> 2,5-Diamino-6-(5-phospho-D-ribosylamino)pyrimidin-4(3H)-one. GTP + 4 H2O <=> Formate + 2,5-Diamino-6-(5-phospho-D-ribosylamino)pyrimidin-4(3H)-one + 2 Orthophosphate (R00425, EC 3.5.4.25). Catalysed by 3,4-dihydroxy 2-butanone 4-phosphate synthase / GTP cyclohydrolase II: LRS13_15430.
Step 2: 2,5-Diamino-6-(5-phospho-D-ribosylamino)pyrimidin-4(3H)-one <=> 5-Amino-6-(5'-phosphoribosylamino)uracil. 2,5-Diamino-6-(5-phospho-D-ribosylamino)pyrimidin-4(3H)-one + H2O <=> 5-Amino-6-(5'-phosphoribosylamino)uracil + Ammonia (R03459, EC 3.5.4.26). Catalysed by diaminohydroxyphosphoribosylaminopyrimidine deaminase / 5-amino-6-(5-phosphoribosylamino)uracil reductase: ribD (LRS13_15420).
Step 3: 5-Amino-6-(5'-phosphoribosylamino)uracil <=> 5-Amino-6-(5'-phospho-D-ribitylamino)uracil. 5-Amino-6-(5'-phospho-D-ribitylamino)uracil + NADP+ <=> 5-Amino-6-(5'-phosphoribosylamino)uracil + NADPH + H+ (R03458, EC 1.1.1.193). Catalysed by diaminohydroxyphosphoribosylaminopyrimidine deaminase / 5-amino-6-(5-phosphoribosylamino)uracil reductase: ribD.
Step 4: 5-Amino-6-(5'-phospho-D-ribitylamino)uracil <=> 5-Amino-6-(1-D-ribitylamino)uracil. Reaction R07280. No gene is listed for this step.
Step 5: New starting compound: D-Ribulose 5-phosphate <=> L-3,4-Dihydroxybutan-2-one 4-phosphate. D-Ribulose 5-phosphate <=> L-3,4-Dihydroxybutan-2-one 4-phosphate + Formate (R07281, EC 4.1.99.12). Catalysed by 3,4-dihydroxy 2-butanone 4-phosphate synthase / GTP cyclohydrolase II: LRS13_15430.
Step 6: 5-Amino-6-(1-D-ribitylamino)uracil + L-3,4-Dihydroxybutan-2-one 4-phosphate <=> 6,7-Dimethyl-8-(D-ribityl)lumazine. 5-Amino-6-(1-D-ribitylamino)uracil + L-3,4-Dihydroxybutan-2-one 4-phosphate <=> 6,7-Dimethyl-8-(D-ribityl)lumazine + 2 H2O + Orthophosphate (R04457, EC 2.5.1.78). Catalysed by 6,7-dimethyl-8-ribityllumazine synthase: ribH (LRS13_15435).
Step 7: 6,7-Dimethyl-8-(D-ribityl)lumazine <=> Riboflavin. 2 6,7-Dimethyl-8-(D-ribityl)lumazine <=> Riboflavin + 5-Amino-6-(1-D-ribitylamino)uracil (R00066, EC 2.5.1.9). Catalysed by riboflavin synthase: LRS13_15425.
Step 8: Riboflavin <=> FMN. ATP + Riboflavin <=> ADP + FMN (R00549, EC 2.7.1.26). Catalysed by riboflavin kinase / FMN adenylyltransferase: LRS13_17535.
Step 9: FMN <=> FAD. ATP + FMN <=> Diphosphate + FAD (R00161, EC 2.7.7.2). Catalysed by riboflavin kinase / FMN adenylyltransferase: LRS13_17535.

## Histidine biosynthesis, PRPP => histidine (module M00026, partly present)
Step 1: 5-Phospho-alpha-D-ribose 1-diphosphate <=> 1-(5-Phospho-D-ribosyl)-ATP. 1-(5-Phospho-D-ribosyl)-ATP + Diphosphate <=> ATP + 5-Phospho-alpha-D-ribose 1-diphosphate (R01071, EC 2.4.2.17). Catalysed by ATP phosphoribosyltransferase: hisG (LRS13_16660); ATP phosphoribosyltransferase regulatory subunit: hisZ (LRS13_16655).
Step 2: 1-(5-Phospho-D-ribosyl)-ATP <=> Phosphoribosyl-AMP. 1-(5-Phospho-D-ribosyl)-ATP + H2O <=> Phosphoribosyl-AMP + Diphosphate (R04035, EC 3.6.1.31). Catalysed by phosphoribosyl-AMP cyclohydrolase / phosphoribosyl-ATP pyrophosphohydrolase: hisIE (LRS13_19610).
Step 3: Phosphoribosyl-AMP <=> 5-(5-Phospho-D-ribosylaminoformimino)-1-(5-phosphoribosyl)-imidazole-4-carboxamide. Phosphoribosyl-AMP + H2O <=> 5-(5-Phospho-D-ribosylaminoformimino)-1-(5-phosphoribosyl)-imidazole-4-carboxamide (R04037, EC 3.5.4.19). Catalysed by phosphoribosyl-AMP cyclohydrolase / phosphoribosyl-ATP pyrophosphohydrolase: hisIE.
Step 4: 5-(5-Phospho-D-ribosylaminoformimino)-1-(5-phosphoribosyl)-imidazole-4-carboxamide <=> N-(5'-Phospho-D-1'-ribulosylformimino)-5-amino-1-(5''-phospho-D-ribosyl)-4-imidazolecarboxamide (R04640, EC 5.3.1.16). Catalysed by phosphoribosylformimino-5-aminoimidazole carboxamide ribotide isomerase: hisA (LRS13_16680).
Step 5: N-(5'-Phospho-D-1'-ribulosylformimino)-5-amino-1-(5''-phospho-D-ribosyl)-4-imidazolecarboxamide <=> D-erythro-1-(Imidazol-4-yl)glycerol 3-phosphate. N-(5'-Phospho-D-1'-ribulosylformimino)-5-amino-1-(5''-phospho-D-ribosyl)-4-imidazolecarboxamide + L-Glutamine <=> D-erythro-1-(Imidazol-4-yl)glycerol 3-phosphate + 1-(5'-Phosphoribosyl)-5-amino-4-imidazolecarboxamide + L-Glutamate (R04558, EC 4.3.2.10). Catalysed by imidazole glycerol-phosphate synthase subunit HisF: hisF (LRS13_16690); imidazole glycerol-phosphate synthase subunit HisH: hisH (LRS13_16675).
Step 6: D-erythro-1-(Imidazol-4-yl)glycerol 3-phosphate <=> 3-(Imidazol-4-yl)-2-oxopropyl phosphate. D-erythro-1-(Imidazol-4-yl)glycerol 3-phosphate <=> 3-(Imidazol-4-yl)-2-oxopropyl phosphate + H2O (R03457, EC 4.2.1.19). Catalysed by imidazoleglycerol-phosphate dehydratase: hisB (LRS13_16670).
Step 7: 3-(Imidazol-4-yl)-2-oxopropyl phosphate <=> L-Histidinol phosphate. L-Histidinol phosphate + 2-Oxoglutarate <=> 3-(Imidazol-4-yl)-2-oxopropyl phosphate + L-Glutamate (R03243, EC 2.6.1.9). Catalysed by histidinol-phosphate aminotransferase: hisC (LRS13_15240), LRS13_22375.
Step 8: L-Histidinol phosphate <=> L-Histidinol. L-Histidinol phosphate + H2O <=> L-Histidinol + Orthophosphate (R03013, EC 3.1.3.15). Catalysed by histidinol-phosphatase (PHP family): LRS13_22285.
Step 9: L-Histidinol <=> L-Histidinal. Reaction R03012. No gene is listed for this step.
Step 10: L-Histidinal <=> L-Histidine. Reaction R01163. No gene is listed for this step.

## Menaquinone biosynthesis, chorismate (+ polyprenyl-PP) => menaquinol (module M00116, partly present)
Step 1: Chorismate <=> Isochorismate (R01717, EC 5.4.4.2). Catalysed by menaquinone-specific isochorismate synthase: LRS13_16365.
Step 2: Isochorismate <=> 2-Succinyl-5-enolpyruvyl-6-hydroxy-3-cyclohexene-1-carboxylate. Isochorismate + 2-Oxoglutarate <=> 2-Succinyl-5-enolpyruvyl-6-hydroxy-3-cyclohexene-1-carboxylate + CO2 (R08165, EC 2.2.1.9). Catalysed by 2-succinyl-5-enolpyruvyl-6-hydroxy-3-cyclohexene-1-carboxylate synthase: menD (LRS13_16375).
Step 3: 2-Succinyl-5-enolpyruvyl-6-hydroxy-3-cyclohexene-1-carboxylate <=> (1R,6R)-6-Hydroxy-2-succinylcyclohexa-2,4-diene-1-carboxylate. 2-Succinyl-5-enolpyruvyl-6-hydroxy-3-cyclohexene-1-carboxylate <=> (1R,6R)-6-Hydroxy-2-succinylcyclohexa-2,4-diene-1-carboxylate + Pyruvate (R08166, EC 4.2.99.20). Catalysed by 2-succinyl-6-hydroxy-2,4-cyclohexadiene-1-carboxylate synthase: menH (LRS13_16380).
Step 4: (1R,6R)-6-Hydroxy-2-succinylcyclohexa-2,4-diene-1-carboxylate <=> 2-Succinylbenzoate. Reaction R04031. No gene is listed for this step.
Step 5: 2-Succinylbenzoate <=> 2-Succinylbenzoyl-CoA. ATP + 2-Succinylbenzoate + CoA <=> AMP + Diphosphate + 2-Succinylbenzoyl-CoA (R04030, EC 6.2.1.26). Catalysed by o-succinylbenzoate---CoA ligase: LRS13_16420.
Step 6: 2-Succinylbenzoyl-CoA <=> 1,4-Dihydroxy-2-naphthoyl-CoA. 2-Succinylbenzoyl-CoA <=> 1,4-Dihydroxy-2-naphthoyl-CoA + H2O (R07263, EC 4.1.3.36). Catalysed by naphthoate synthase: menB (LRS13_16415).
Step 7: 1,4-Dihydroxy-2-naphthoyl-CoA <=> 1,4-Dihydroxy-2-naphthoate. 1,4-Dihydroxy-2-naphthoyl-CoA + H2O <=> 1,4-Dihydroxy-2-naphthoate + CoA (R07262, EC 3.1.2.28). Catalysed by 1,4-dihydroxy-2-naphthoyl-CoA hydrolase: LRS13_16885.
Step 8: 1,4-Dihydroxy-2-naphthoate + all-trans-Polyprenyl diphosphate <=> Demethylmenaquinol. all-trans-Polyprenyl diphosphate + 1,4-Dihydroxy-2-naphthoate <=> Demethylmenaquinol + Diphosphate + CO2 (R10757, EC 2.5.1.74). Catalysed by 1,4-dihydroxy-2-naphthoate polyprenyltransferase: LRS13_16410.
Step 9: Demethylmenaquinol <=> Menaquinol. Demethylmenaquinol + S-Adenosyl-L-methionine <=> Menaquinol + S-Adenosyl-L-homocysteine (R09736, EC 2.1.1.163). Catalysed by demethylmenaquinone methyltransferase / 2-methoxy-6-polyprenyl-1,4-benzoquinol methylase: LRS13_03720.

## Heme biosynthesis, plants and bacteria, glutamate => heme (module M00121, partly present)
Step 1: L-Glutamate <=> L-Glutamyl-tRNA(Glu). tRNA(Glu) + L-Glutamate + ATP <=> L-Glutamyl-tRNA(Glu) + Diphosphate + AMP (R05578, EC 6.1.1.17). Catalysed by glutamyl-tRNA synthetase: gluQRS (LRS13_18380).
Step 2: L-Glutamyl-tRNA(Glu) <=> (S)-4-Amino-5-oxopentanoate. L-Glutamyl-tRNA(Glu) + NADPH + H+ <=> (S)-4-Amino-5-oxopentanoate + tRNA(Glu) + NADP+ (R04109, EC 1.2.1.70). Catalysed by glutamyl-tRNA reductase: hemA (LRS13_03100).
Step 3: (S)-4-Amino-5-oxopentanoate <=> 5-Aminolevulinate. 5-Aminolevulinate <=> (S)-4-Amino-5-oxopentanoate (R02272, EC 5.4.3.8). Catalysed by glutamate-1-semialdehyde 2,1-aminomutase: hemL (LRS13_03745), LRS13_12380, LRS13_19315, LRS13_19365.
Step 4: 5-Aminolevulinate <=> Porphobilinogen. 2 5-Aminolevulinate <=> Porphobilinogen + 2 H2O (R00036, EC 4.2.1.24). Catalysed by porphobilinogen synthase: hemB (LRS13_03755).
Step 5: Porphobilinogen <=> Hydroxymethylbilane. 4 Porphobilinogen + H2O <=> Hydroxymethylbilane + 4 Ammonia (R00084, EC 2.5.1.61). Catalysed by hydroxymethylbilane synthase: hemC (LRS13_03105).
Step 6: Hydroxymethylbilane <=> Uroporphyrinogen III. Hydroxymethylbilane <=> Uroporphyrinogen III + H2O (R03165, EC 4.2.1.75). Catalysed by uroporphyrinogen III methyltransferase / synthase: cobA (LRS13_03110).
Step 7: Uroporphyrinogen III <=> Coproporphyrinogen III. Reaction R03197. No gene is listed for this step.
Step 8: Coproporphyrinogen III <=> Protoporphyrinogen IX. Reaction R03220 or R06895. No gene is listed for this step.
Step 9: Protoporphyrinogen IX <=> Protoporphyrin. Protoporphyrinogen IX + 3 Quinone <=> Protoporphyrin + 3 Hydroquinone (R09489, EC 1.3.5.3). Catalysed by menaquinone-dependent protoporphyrinogen oxidase: LRS13_17410.
Step 10: Protoporphyrin <=> Heme. Reaction R00310. No gene is listed for this step.

## C5 isoprenoid biosynthesis, non-mevalonate pathway (module M00096, partly present)
Step 1: D-Glyceraldehyde 3-phosphate + Pyruvate <=> 1-Deoxy-D-xylulose 5-phosphate. Pyruvate + D-Glyceraldehyde 3-phosphate <=> 1-Deoxy-D-xylulose 5-phosphate + CO2 (R05636, EC 2.2.1.7). Catalysed by 1-deoxy-D-xylulose-5-phosphate synthase: dxs (LRS13_18265), LRS13_25135.
Step 2: 1-Deoxy-D-xylulose 5-phosphate <=> 2-C-Methyl-D-erythritol 4-phosphate. Reaction R05688. No gene is listed for this step.
Step 3: 2-C-Methyl-D-erythritol 4-phosphate <=> 4-(Cytidine 5'-diphospho)-2-C-methyl-D-erythritol. 2-C-Methyl-D-erythritol 4-phosphate + CTP <=> 4-(Cytidine 5'-diphospho)-2-C-methyl-D-erythritol + Diphosphate (R05633, EC 2.7.7.60). Catalysed by 2-C-methyl-D-erythritol 4-phosphate cytidylyltransferase: ispD (LRS13_22295).
Step 4: 4-(Cytidine 5'-diphospho)-2-C-methyl-D-erythritol <=> 2-Phospho-4-(cytidine 5'-diphospho)-2-C-methyl-D-erythritol. 4-(Cytidine 5'-diphospho)-2-C-methyl-D-erythritol + ATP <=> 2-Phospho-4-(cytidine 5'-diphospho)-2-C-methyl-D-erythritol + ADP (R05634, EC 2.7.1.148). Catalysed by 4-diphosphocytidyl-2-C-methyl-D-erythritol kinase: LRS13_10005.
Step 5: 2-Phospho-4-(cytidine 5'-diphospho)-2-C-methyl-D-erythritol <=> 2-C-Methyl-D-erythritol 2,4-cyclodiphosphate. 2-Phospho-4-(cytidine 5'-diphospho)-2-C-methyl-D-erythritol <=> 2-C-Methyl-D-erythritol 2,4-cyclodiphosphate + CMP (R05637, EC 4.6.1.12). Catalysed by 2-C-methyl-D-erythritol 2,4-cyclodiphosphate synthase: ispF (LRS13_22275).
Step 6: 2-C-Methyl-D-erythritol 2,4-cyclodiphosphate <=> 1-Hydroxy-2-methyl-2-butenyl 4-diphosphate. 2-C-Methyl-D-erythritol 2,4-cyclodiphosphate + 2 Reduced ferredoxin <=> 1-Hydroxy-2-methyl-2-butenyl 4-diphosphate + H2O + 2 Oxidized ferredoxin (R08689, EC 1.17.7.1). Catalysed by (E)-4-hydroxy-3-methylbut-2-enyl-diphosphate synthase: ispG (LRS13_16820). Alternatively: 1-Hydroxy-2-methyl-2-butenyl 4-diphosphate + H2O + Oxidized flavodoxin <=> 2-C-Methyl-D-erythritol 2,4-cyclodiphosphate + Reduced flavodoxin (R10859, EC 1.17.7.3). Catalysed by (E)-4-hydroxy-3-methylbut-2-enyl-diphosphate synthase: ispG.
Step 7: 1-Hydroxy-2-methyl-2-butenyl 4-diphosphate <=> Isopentenyl diphosphate. 1-Hydroxy-2-methyl-2-butenyl 4-diphosphate + 2 Reduced ferredoxin + 2 H+ <=> Isopentenyl diphosphate + 2 Oxidized ferredoxin + H2O (R05884, EC 1.17.7.4). Catalysed by 4-hydroxy-3-methylbut-2-en-1-yl diphosphate reductase: LRS13_21480.
Step 8: Isopentenyl diphosphate <=> Dimethylallyl diphosphate. Reaction R01123. No gene is listed for this step.

## Siroheme biosynthesis, glutamyl-tRNA => siroheme (module M00846, partly present)
Step 1: L-Glutamyl-tRNA(Glu) <=> (S)-4-Amino-5-oxopentanoate. Reaction R04109 (hemA), as in step 2 of module M00121.
Step 2: (S)-4-Amino-5-oxopentanoate <=> 5-Aminolevulinate. Reaction R02272 (hemL, LRS13_12380, LRS13_19315, LRS13_19365), as in step 3 of module M00121.
Step 3: 5-Aminolevulinate <=> Porphobilinogen. Reaction R00036 (hemB), as in step 4 of module M00121.
Step 4: Porphobilinogen <=> Hydroxymethylbilane. Reaction R00084 (hemC), as in step 5 of module M00121.
Step 5: Hydroxymethylbilane <=> Uroporphyrinogen III. Reaction R03165 (cobA), as in step 6 of module M00121.
Step 6: Uroporphyrinogen III <=> Precorrin 2. 2 S-Adenosyl-L-methionine + Uroporphyrinogen III <=> 2 S-Adenosyl-L-homocysteine + Precorrin 2 (R03194, EC 2.1.1.107). Catalysed by uroporphyrinogen III methyltransferase / synthase: cobA.
Step 7: Precorrin 2 <=> Sirohydrochlorin. Precorrin 2 + NAD+ <=> Sirohydrochlorin + NADH + H+ (R03947, EC 1.3.1.76). Catalysed by precorrin-2 dehydrogenase: LRS13_02875.
Step 8: Sirohydrochlorin <=> Siroheme. Reaction R02864. No gene is listed for this step.

## Ornithine-ammonia cycle (module M00978, partly present)
Step 1: Ammonia <=> L-Glutamine. ATP + L-Glutamate + Ammonia <=> ADP + Orthophosphate + L-Glutamine (R00253, EC 6.3.1.2). Catalysed by glutamine synthetase: glnT (LRS13_10770), LRS13_13970, LRS13_21230, LRS13_22920.
Step 2: L-Glutamine <=> Carbamoyl phosphate. 2 ATP + L-Glutamine + HCO3- + H2O <=> 2 ADP + Orthophosphate + L-Glutamate + Carbamoyl phosphate (R00575, EC 6.3.5.5). Catalysed by carbamoyl-phosphate synthase small subunit: carA (LRS13_17645).
Step 3: Carbamoyl phosphate <=> L-Citrulline. Carbamoyl phosphate + L-Ornithine <=> Orthophosphate + L-Citrulline (R01398, EC 2.1.3.3). Catalysed by ornithine carbamoyltransferase: argF (LRS13_05215).
Step 4: L-Citrulline <=> N-(L-Arginino)succinate. ATP + L-Citrulline + L-Aspartate <=> AMP + Diphosphate + N-(L-Arginino)succinate (R01954, EC 6.3.4.5). Catalysed by argininosuccinate synthase: LRS13_16185.
Step 5: N-(L-Arginino)succinate <=> L-Arginine. N-(L-Arginino)succinate <=> Fumarate + L-Arginine (R01086, EC 4.3.2.1). Catalysed by argininosuccinate lyase: argH (LRS13_16580).
Step 6: L-Arginine <=> CO2 + Ammonia. Reaction R13308. No gene is listed for this step.

## Glyoxylate cycle (module M00012, partly present)
Step 1: Acetyl-CoA + Oxaloacetate <=> Citrate. Citrate + CoA <=> Acetyl-CoA + H2O + Oxaloacetate (R00351, EC 2.3.3.1). Catalysed by citrate synthase: LRS13_02105, LRS13_07290.
Step 2: Citrate <=> cis-Aconitate. Citrate <=> cis-Aconitate + H2O (R01325, EC 4.2.1.3). Catalysed by aconitate hydratase A / 2-methylisocitrate dehydratase: LRS13_06860.
Step 3: cis-Aconitate <=> Isocitrate. Isocitrate <=> cis-Aconitate + H2O (R01900, EC 4.2.1.3). Catalysed by aconitate hydratase A / 2-methylisocitrate dehydratase: LRS13_06860.
Step 4: Isocitrate <=> Glyoxylate. Reaction R00479. No gene is listed for this step.
Step 5: Acetyl-CoA + Glyoxylate => (S)-Malate. Reaction R00472 or R00473 then R10612. No gene is listed for this step.
Step 6: (S)-Malate <=> Oxaloacetate. (S)-Malate + NAD+ <=> Oxaloacetate + NADH + H+ (R00342, EC 1.1.1.37). Catalysed by malate dehydrogenase: LRS13_09800.

## Pantothenate biosynthesis, valine/L-aspartate => pantothenate (module M00119, partly present)
Step 1: L-Valine <=> 3-Methyl-2-oxobutanoic acid. Reaction R01214 (LRS13_03660, LRS13_16565), as in step 5 of module M00019.
Step 2: 3-Methyl-2-oxobutanoic acid <=> 2-Dehydropantoate. 5,10-Methylenetetrahydrofolate + 3-Methyl-2-oxobutanoic acid + H2O <=> Tetrahydrofolate + 2-Dehydropantoate (R01226, EC 2.1.2.11). Catalysed by 3-methyl-2-oxobutanoate hydroxymethyltransferase: panB (LRS13_19200).
Step 3: 2-Dehydropantoate <=> (R)-Pantoate. Reaction R02472. No gene is listed for this step.
Step 4: New starting compound: L-Aspartate <=> beta-Alanine. L-Aspartate <=> beta-Alanine + CO2 (R00489, EC 4.1.1.11, 4.1.1.15). Catalysed by aspartate 1-decarboxylase: LRS13_19195; glutamate decarboxylase: LRS13_18785.
Step 5: (R)-Pantoate + beta-Alanine <=> Pantothenate. ATP + (R)-Pantoate + beta-Alanine <=> AMP + Diphosphate + Pantothenate (R02473, EC 6.3.2.1). Catalysed by pantoate--beta-alanine ligase: panC (LRS13_19190).

## Phenylalanine biosynthesis, chorismate => phenylpyruvate => phenylalanine (module M00024, partly present)
Step 1: Chorismate <=> Prephenate (R01715, EC 5.4.99.5). Catalysed by chorismate mutase: aroH (LRS13_15205).
Step 2: Prephenate <=> Phenylpyruvate. Prephenate <=> Phenylpyruvate + H2O + CO2 (R01373, EC 4.2.1.51). Catalysed by prephenate dehydratase: pheA (LRS13_03945).
Step 3: Phenylpyruvate <=> L-Phenylalanine. L-Phenylalanine + 2-Oxoglutarate <=> Phenylpyruvate + L-Glutamate (R00694, EC 2.6.1.9). Catalysed by histidinol-phosphate aminotransferase: hisC, LRS13_22375.

## C10-C20 isoprenoid biosynthesis, bacteria (module M00364, partly present)
Step 1: Dimethylallyl diphosphate + Isopentenyl diphosphate <=> Geranyl diphosphate. Dimethylallyl diphosphate + Isopentenyl diphosphate <=> Diphosphate + Geranyl diphosphate (R01658, EC 2.5.1.1). Catalysed by geranylgeranyl diphosphate synthase, type II: LRS13_18270.
Step 2: Geranyl diphosphate + Isopentenyl diphosphate <=> trans,trans-Farnesyl diphosphate. Geranyl diphosphate + Isopentenyl diphosphate <=> Diphosphate + trans,trans-Farnesyl diphosphate (R02003, EC 2.5.1.10). Catalysed by geranylgeranyl diphosphate synthase, type II: LRS13_18270.
Step 3: trans,trans-Farnesyl diphosphate + Isopentenyl diphosphate <=> Geranylgeranyl diphosphate. trans,trans-Farnesyl diphosphate + Isopentenyl diphosphate <=> Diphosphate + Geranylgeranyl diphosphate (R02061, EC 2.5.1.29). Catalysed by geranylgeranyl diphosphate synthase, type II: LRS13_18270.

## Further reactions
3-Oxo-OPC8-CoA <=> OPC6-CoA. OPC6-CoA + Acetyl-CoA <=> CoA + 3-Oxo-OPC8-CoA (R07891, EC 2.3.1.16). Catalysed by acetyl-CoA acyltransferase: LRS13_06410.
3-Oxo-OPC6-CoA <=> OPC4-CoA. OPC4-CoA + Acetyl-CoA <=> CoA + 3-Oxo-OPC6-CoA (R07895, EC 2.3.1.16). Catalysed by acetyl-CoA acyltransferase: LRS13_06410.
3-Oxo-OPC4-CoA <=> (+)-7-Isojasmonic acid CoA. (+)-7-Isojasmonic acid CoA + Acetyl-CoA <=> CoA + 3-Oxo-OPC4-CoA (R07899, EC 2.3.1.16). Catalysed by acetyl-CoA acyltransferase: LRS13_06410.
Geranylgeranyl diphosphate <=> Prephytoene diphosphate. 2 Geranylgeranyl diphosphate <=> Diphosphate + Prephytoene diphosphate (R02065, EC 2.5.1.32). Catalysed by 15-cis-phytoene synthase: LRS13_19620.
Prephytoene diphosphate <=> 15-cis-Phytoene. Prephytoene diphosphate <=> Diphosphate + 15-cis-Phytoene (R04218, EC 2.5.1.32). Catalysed by 15-cis-phytoene synthase: LRS13_19620.
Acetyl-CoA <=> Acetoacetyl-CoA. 2 Acetyl-CoA <=> CoA + Acetoacetyl-CoA (R00238, EC 2.3.1.16, 2.3.1.9). Catalysed by acetyl-CoA C-acetyltransferase: LRS13_00385, LRS13_00480, LRS13_03305, LRS13_11250, LRS13_11750, LRS13_17920, LRS13_24490; acetyl-CoA acyltransferase: LRS13_06410.
(5S,6S)-6-Amino-5-hydroxycyclohexa-1,3-diene-1-carboxylate <=> (1R,6S)-6-Amino-5-oxocyclohex-2-ene-1-carboxylate (R09707, EC 5.3.3.17). Catalysed by trans-2,3-dihydro-3-hydroxyanthranilate isomerase: LRS13_04875.
2-Phosphoglycolate <=> Glycolate. 2-Phosphoglycolate + H2O <=> Glycolate + Orthophosphate (R01334, EC 3.1.3.18). Catalysed by phosphoglycolate phosphatase: LRS13_00840.
Glycolate + Oxygen <=> Glyoxylate + Hydrogen peroxide (R00475, EC 1.1.3.15). Catalysed by glycolate dehydrogenase FAD-linked subunit: LRS13_01980.
Glyoxylate + L-Glutamate <=> 2-Oxoglutarate + Glycine. Glycine + 2-Oxoglutarate <=> Glyoxylate + L-Glutamate (R00372, EC 2.6.1.44, 2.6.1.-). Catalysed by alanine-glyoxylate transaminase / serine-glyoxylate transaminase / serine-pyruvate transaminase: LRS13_07200; 2-aminoadipate transaminase: LRS13_01335, LRS13_03820, LRS13_12830.
Glycine <=> L-Serine. 5,10-Methylenetetrahydrofolate + Glycine + H2O <=> Tetrahydrofolate + L-Serine (R00945, EC 2.1.2.1). Catalysed by glycine hydroxymethyltransferase: LRS13_11865.
L-Serine + Glyoxylate <=> Hydroxypyruvate + Glycine (R00588, EC 2.6.1.45). Catalysed by alanine-glyoxylate transaminase / serine-glyoxylate transaminase / serine-pyruvate transaminase: LRS13_07200.
Hydroxypyruvate <=> D-Glycerate. D-Glycerate + NAD+ <=> Hydroxypyruvate + NADH + H+ (R01388, EC 1.1.1.26). Catalysed by glyoxylate reductase: LRS13_10335.
Glycine <=> Ammonia. Glycine + Tetrahydrofolate + NAD+ <=> 5,10-Methylenetetrahydrofolate + Ammonia + CO2 + NADH + H+ (R01221, EC 1.4.1.27). Catalysed by glycine cleavage system P protein (glycine dehydrogenase) subunit 1: gcvPA (LRS13_15150); glycine cleavage system P protein (glycine dehydrogenase) subunit 2: gcvPB (LRS13_15155); dihydrolipoyl dehydrogenase: lpdA (LRS13_05150); glycine cleavage system T protein (aminomethyltransferase): gcvT (LRS13_15140); glycine cleavage system H protein: gcvH (LRS13_15145).
2-Methoxy-6-all-trans-polyprenyl-1,4-benzoquinol <=> 5-Methoxy-2-methyl-3-(all-trans-polyprenyl)benzene-1,4-diol. S-Adenosyl-L-methionine + 2-Methoxy-6-all-trans-polyprenyl-1,4-benzoquinol <=> S-Adenosyl-L-homocysteine + 5-Methoxy-2-methyl-3-(all-trans-polyprenyl)benzene-1,4-diol (R09737, EC 2.1.1.201). Catalysed by demethylmenaquinone methyltransferase / 2-methoxy-6-polyprenyl-1,4-benzoquinol methylase: LRS13_03720.
D-Fructose 6-phosphate <=> D-Mannose 6-phosphate. D-Mannose 6-phosphate <=> D-Fructose 6-phosphate (R00772, EC 5.3.1.8). Catalysed by mannose-6-phosphate isomerase: LRS13_19720; glucose/mannose-6-phosphate isomerase: LRS13_12160.
D-Mannose 6-phosphate <=> D-Mannose 1-phosphate (R01818, EC 5.4.2.8). Catalysed by phosphomannomutase: LRS13_17945.
D-Mannose 1-phosphate <=> GDP-mannose. GTP + D-Mannose 1-phosphate <=> Diphosphate + GDP-mannose (R00885, EC 2.7.7.13). Catalysed by mannose-1-phosphate guanylyltransferase: LRS13_12155.
Anthraniloyl-CoA <=> 2-Methylquinolin-4-ol. Anthraniloyl-CoA + 2 Malonyl-CoA <=> 2-Methylquinolin-4-ol + 3 CO2 + 3 CoA (R12049, EC 2.3.1.-). Catalysed by acyl carrier protein: LRS13_05880, LRS13_06690, LRS13_07385, acpP (LRS13_15545), LRS13_18650.
Indoleglycerol phosphate <=> Indole. Indoleglycerol phosphate <=> Indole + D-Glyceraldehyde 3-phosphate (R02340, EC 4.2.1.20). Catalysed by tryptophan synthase alpha chain: trpA; tryptophan synthase beta chain: trpB.
L-Methionine <=> S-Adenosyl-L-methionine. Orthophosphate + Diphosphate + S-Adenosyl-L-methionine <=> ATP + L-Methionine + H2O (R00177, EC 2.5.1.6). Catalysed by S-adenosylmethionine synthetase: metK (LRS13_15290).
Amylose <=> Starch (R02110, EC 2.4.1.18). Catalysed by 1,4-alpha-glucan branching enzyme: LRS13_11700.
Siroheme <=> 12,18-Didecarboxysiroheme. Siroheme <=> 12,18-Didecarboxysiroheme + 2 CO2 (R12000, EC 4.1.1.111). Catalysed by siroheme decarboxylase: LRS13_03750, LRS13_13625.
L-Arogenate <=> L-Phenylalanine. L-Arogenate <=> L-Phenylalanine + H2O + CO2 (R00691, EC 4.2.1.51). Catalysed by prephenate dehydratase: pheA.
L-Histidine => Hercynine. L-Histidine + 3 S-Adenosyl-L-methionine + H+ <=> Hercynine + 3 S-Adenosyl-L-homocysteine (R01169, EC 2.1.1.44). Catalysed by L-histidine Nalpha-methyltransferase: egtD (LRS13_07810), egtD (LRS13_11260).
gamma-L-Glutamyl-L-cysteine + Hercynine => gamma-L-Glutamyl-S-(hercyn-2-yl)-L-cysteine S-oxide. Hercynine + gamma-L-Glutamyl-L-cysteine + Oxygen <=> gamma-L-Glutamyl-S-(hercyn-2-yl)-L-cysteine S-oxide + H2O (R11013, EC 1.14.99.50). Catalysed by gamma-glutamyl hercynylcysteine S-oxide synthase: LRS13_07805, egtB (LRS13_11265).
trans,trans-Farnesyl diphosphate <=> di-trans,poly-cis-Undecaprenyl diphosphate. trans,trans-Farnesyl diphosphate + 8 Isopentenyl diphosphate <=> di-trans,poly-cis-Undecaprenyl diphosphate + 8 Diphosphate (R06447, EC 2.5.1.31). Catalysed by undecaprenyl diphosphate synthase: uppS (LRS13_16770).
trans,trans-Farnesyl diphosphate <=> all-trans-Octaprenyl diphosphate. trans,trans-Farnesyl diphosphate + 5 Isopentenyl diphosphate <=> all-trans-Octaprenyl diphosphate + 5 Diphosphate (R09248, EC 2.5.1.90). Catalysed by octaprenyl-diphosphate synthase: LRS13_03715.
Acyl-carrier protein + Malonyl-CoA <=> Malonyl-[acyl-carrier protein]. Malonyl-CoA + Acyl-carrier protein <=> CoA + Malonyl-[acyl-carrier protein] (R01626, EC 2.3.1.39). Catalysed by [acyl-carrier-protein] S-malonyltransferase: LRS13_05895, LRS13_06680, LRS13_07390.
